EMBL GEMs Enorma massiliensis phI: Reactions with no subsystem
Organism: Enorma massiliensis phI
14 reactions and 10 genes.

1. Alcohol dehydrogenase (butanol) NADP depnedent, EC 1.1.1, 1.1.1.-, 1.1.1.1
   Nicotinamide adenine dinucleotide phosphate + Butanol → Butanal + H+ + Nicotinamide adenine dinucleotide phosphate - reduced  (cytosol)
   Genes: HGEM_RS08100 [WP_019128928_1]

2. Glutaredoxin reductase, EC 1.8.4.2
   Glutaredoxin (oxidized) + 2 Reduced glutathione → Glutaredoxin (reduced) + Oxidized glutathione  (cytosol)
   Genes: HGEM_RS00440 [WP_019127425_1]

3. SCYSSL
   2 Reduced glutathione + S-Sulfo-L-cysteine ⇌ L-Cysteine + Oxidized glutathione + H+ + Sulfite  (cytosol)

4. O succinylhomoserine lyase  L cysteine
   L-Cysteine + O-Succinyl-L-homoserine → H+ + Succinate + L Cystathionine  (cytosol)

5. Cystathionine g lyase
   H2O + L Cystathionine → 2-Oxobutanoate + L-Cysteine + Ammonium  (cytosol)
   Genes: HGEM_RS04590 [WP_035100690_1]

6. Biomass reaction
   0.000215957 10-Formyltetrahydrofolate + 0.497466 L-Alanine + 0.000215957 S-Adenosyl-L-methionine + 0.286451 L-Arginine + 0.233442 L-Asparagine + 0.233442 L-Aspartate + 52.4155 ATP + 0.00504062 Calcium + 0.00504062 Chloride + 0.000557809 Coenzyme A + 9.68419e-05 Co2+ + 0.129292 CTP + 0.000686609 Cu2+ + 0.0886878 L-Cysteine + 0.0253397 DATP + 0.0261638 DCTP + 0.0261638 DGTP + 0.0253397 DTTP + 0.000215957 Flavin adenine dinucleotide oxidized + 0.00650293 Fe2+ + 0.00756142 Fe3+ + 0.254849 L-Glutamine + 0.254849 L-Glutamate + 0.59329 Glycine + 0.208303 GTP + 47.0666 H2O + 0.0917461 L-Histidine + 0.281354 L-Isoleucine + 0.189029 Potassium + 0.436303 L-Leucine + 0.332324 L-Lysine + 0.148832 L-Methionine + 0.00840103 Magnesium + 0.000215957 5,10-Methylenetetrahydrofolate + 0.000669178 Mn2+ + 9.68419e-05 Menaquinol 8 + 0.00177318 Nicotinamide adenine dinucleotide + 0.000432883 Nicotinamide adenine dinucleotide phosphate + 0.179414 L-Phenylalanine + 0.214074 L-Proline + 0.000215957 Pyridoxal 5'-phosphate + 0.000215957 Riboflavin + 0.208977 L-Serine + 0.004201 Sulfate + 0.000215957 5,6,7,8-Tetrahydrofolate + 0.000215957 Thiamine diphosphate + 0.245675 L-Threonine + 0.0550478 L-Tryptophan + 0.133541 L-Tyrosine + 0.0968419 Undecaprenyl-diphospho-N-acetylmuramoyl-(N-acetylglucosamine)-L-ala-D-glu-meso-2,6-diaminopimeloyl-D-ala-D-ala + 0.139553 UTP + 0.409798 L-Valine + 0.000330231 Zinc → 52.2462 ADP + 52.2462 H+ + 52.242 Phosphate + 0.749462 Diphosphate  (cytosol)

7. Acetohydroxy acid isomeroreductase, EC 1.1.1.86
   (S)-2-Acetolactate + H+ + Nicotinamide adenine dinucleotide phosphate - reduced → (R)-2,3-Dihydroxy-3-methylbutanoate + Nicotinamide adenine dinucleotide phosphate  (cytosol)
   Genes: ilvC [WP_019127689_1]

8. NADH peroxidase, EC 1.11.1.1
   H+ + Hydrogen peroxide + Nicotinamide adenine dinucleotide - reduced → 2 H2O + Nicotinamide adenine dinucleotide  (cytosol)

9. Phosphoglycerate kinase
   3-Phospho-D-glyceroyl phosphate + ADP ⇌ 3-Phospho-D-glycerate + ATP  (cytosol)
   Genes: HGEM_RS06575 [WP_019128633_1]

10. Phosphoglycerate mutase, EC 5.4.2.12
   3-Phospho-D-glycerate ⇌ D-Glycerate 2-phosphate  (cytosol)
   Genes: HGEM_RS03195 [WP_019127961_1] or gpmI [WP_019128631_1]

11. Cysteine transaminase irreversible, EC 2.6.1.3
   L-Glutamate + Mercaptopyruvate → 2-Oxoglutarate + L-Cysteine  (cytosol)
   Genes: HGEM_RS01460 [WP_019127624_1]

12. LL-diaminopimelate aminotransferase, EC 2.6.1.83
   LL-2,6-Diaminoheptanedioate + 2-Oxoglutarate → L-Glutamate + H+ + H2O + 2,3,4,5-Tetrahydrodipicolinate  (cytosol)

13. Ferredoxin : nadp reductase
   H+ + Nicotinamide adenine dinucleotide - reduced + 2 Nicotinamide adenine dinucleotide phosphate + Ferredoxin (reduced form 4:2) → Nicotinamide adenine dinucleotide + 2 Nicotinamide adenine dinucleotide phosphate - reduced + Ferredoxin (oxidized form 4:2)  (cytosol)
   Genes: gltA [WP_019127472_1]

14. Pyruvate synthase
   Coenzyme A + Pyruvate + Ferredoxin (oxidized form 4:2) ⇌ Acetyl-CoA + CO2 + H+ + Ferredoxin (reduced form 4:2)  (cytosol)
   Genes: nifJ [WP_019128738_1]

Genes: HGEM_RS08100, HGEM_RS01460, HGEM_RS04590, gltA, HGEM_RS00440, ilvC, HGEM_RS06575, HGEM_RS03195, gpmI, nifJ